Pyruvate metabolism in Blautia wexlerae DSM 19850
Subsystem of AGORA2 Blautia wexlerae DSM 19850, a genome-scale metabolic model of Blautia wexlerae DSM 19850, version 2.01. It holds 22 reactions and 30 genes.

- Aminoacetaldehyde + H2O + NAD+ <-> Glycine + 2 H+ + NADH in the cytosol. aldehyde dehydrogenase (aminoacetaldehyde, nad[c]) (EC 1.2.1.3), encoded by g.207068.CDS.1651.
- Acetaldehyde + CoA + NAD+ <-> Acetyl-CoA + H+ + NADH in the cytosol. acetaldehyde dehydrogenase (acetylating) (EC 1.2.1.10), encoded by g.207068.CDS.3033 or g.207068.CDS.2388.
- Acetyl-CoA + Carboxybiotin-carboxyl-carrier protein -> Holocarboxylase (biotin covalent bound to Lys residue of apoC) + Malonyl-CoA in the cytosol. Acetyl-CoA:carbon-dioxide ligase (ADP-forming) (EC 6.4.1.2), encoded by (g.207068.CDS.33 or g.207068.CDS.1801 or g.207068.CDS.1598) and g.207068.CDS.1598.
- Acetyl-CoA + CO2 + Reduced ferredoxin <-> CoA + Oxidized ferredoxin + H+ + Pyruvate in the cytosol. Pyruvate-flavodoxin oxidoreductase (EC 1.2.7.-) (EC 1.2.7.1), encoded by g.207068.CDS.1503.
- D-lactate + NAD+ <-> H+ + NADH + Pyruvate in the cytosol. D-Lactate Dehydrogenase (EC 1.1.1.28), encoded by g.207068.CDS.884 or g.207068.CDS.884.
- CoA + Pyruvate -> Acetyl-CoA + Formate in the cytosol. pyruvate formate lyase (EC 2.3.1.54), encoded by (g.207068.CDS.1375 or g.207068.CDS.2356 or g.207068.CDS.3488) or (g.207068.CDS.2004 or g.207068.CDS.3644 or g.207068.CDS.1693).
- Acetyl-CoA + phosphate <-> Acetyl phosphate + CoA in the cytosol. phosphotransacetylase (EC 2.3.1.8), encoded by g.207068.CDS.541.
- Acetate + ATP <-> Acetyl phosphate + ADP in the cytosol. acetate kinase (EC 2.7.2.1), encoded by g.207068.CDS.226.
- Acetyl phosphate + H2O -> Acetate + H+ + phosphate in the cytosol. acylphosphatase (2) (EC 3.6.1.7), encoded by g.207068.CDS.3102.
- Acetate + Diphosphate -> Acetyl phosphate + phosphate in the cytosol. Pyrophosphate:acetate phosphotransferase, encoded by g.207068.CDS.4376 or g.207068.CDS.1878.
- D-Glyceraldehyde + H+ + NADH <-> Glycerol + NAD+ in the cytosol. alcohol dehydrogenase (glycerol) (EC 1.1.1.1), encoded by g.207068.CDS.3033 or g.207068.CDS.2388 or g.207068.CDS.1559 or g.207068.CDS.2324 or g.207068.CDS.916.
- butanol + NAD+ <-> Butanal + H+ + NADH in the cytosol. alcohol dehydrogenase (butanol) (EC 1.1.1.-), encoded by g.207068.CDS.2644 and unknown gene.
- glycolaldehyde + H+ + NADH <-> 1,2-Ethanediol + NAD+ in the cytosol. Lactaldehyde reductase (glycolaldehyde), encoded by g.207068.CDS.1408.
- 2 Ferricytochrome c + L-lactate -> 2 Ferrocytochrome C + 2 H+ + Pyruvate in the cytosol. L-Lactate dehydrogenase, irreversible, encoded by g.207068.CDS.13.
- L-lactate + Ubiquinone-8 -> Pyruvate + Ubiquinol-8 in the cytosol. L-Lactate dehydrogenase (ubiquinone) (EC 1.1.2.3), encoded by g.207068.CDS.13.
- L-lactate + Menaquinone 8 -> Menaquinol 8 + Pyruvate in the cytosol. L-Lactate dehydrogenase (menaquinone) (EC 1.1.2.3), encoded by g.207068.CDS.13.
- L-malate + NADP+ -> CO2 + NADPH + Pyruvate in the cytosol. Malic Enzyme (NADP) (EC 1.1.1.40), encoded by g.207068.CDS.3655.
- Dihydroxyacetone phosphate -> methylglyoxal + phosphate in the cytosol. Methylglyoxal Synthase (EC 4.2.3.3), encoded by g.207068.CDS.675.
- Reduced glutathione + methylglyoxal -> (R)-S-lactoylglutathionate(1-) in the cytosol. Lactoylglutathione Lyase (EC 4.4.1.5), encoded by g.207068.CDS.3875.
- H2O + (R)-S-lactoylglutathionate(1-) -> Reduced glutathione + H+ + D-lactate in the cytosol. Hydroxyacylglutathione Hydrolase (EC 3.1.2.6), encoded by g.207068.CDS.1767 or g.207068.CDS.1304.
- 2 Ferricytochrome c + D-lactate -> 2 Ferrocytochrome C + 2 H+ + Pyruvate in the cytosol. D-Lactate dehydrogenase irreversible (EC 1.1.2.4, 1.1.2.5), encoded by g.207068.CDS.884.
- D-lactate + Ubiquinone-8 -> Pyruvate + Ubiquinol-8 in the cytosol. D-lactate dehydrogenase (EC 1.1.2.4), encoded by g.207068.CDS.884.

Genes: g.207068.CDS.1651, g.207068.CDS.3033, g.207068.CDS.2388, g.207068.CDS.33, g.207068.CDS.1801, g.207068.CDS.1598, g.207068.CDS.226, g.207068.CDS.3102, g.207068.CDS.1559, g.207068.CDS.2324, g.207068.CDS.916, g.207068.CDS.2644, g.207068.CDS.884, g.207068.CDS.1767, g.207068.CDS.1304, g.207068.CDS.1408, g.207068.CDS.3875, g.207068.CDS.13, g.207068.CDS.3655, g.207068.CDS.675, g.207068.CDS.1375, g.207068.CDS.2356, g.207068.CDS.3488, g.207068.CDS.2004, g.207068.CDS.3644, g.207068.CDS.1693, g.207068.CDS.1503, g.207068.CDS.4376, g.207068.CDS.1878, g.207068.CDS.541